cmtKEGG (sysbiomics/Cordyceps_militaris-GEM): Tryptophan metabolism
Organism: an organism or community that the file does not name
26 reactions and 38 genes.

1. Acetyl-CoA:acetyl-CoA C-acetyltransferase, EC 2.3.1.9
   2 Acetyl-CoA <-> CoA + Acetoacetyl-CoA  (system)
   Genes: CCM_05367 or CCM_07659
   Note: Included by getKEGGModelFromOrganism (without HMMs)

2. L-tryptophan:oxygen 2,3-oxidoreductase (decyclizing), EC 1.13.11.11, 1.13.11.52
   Oxygen + L-Tryptophan <-> L-Formylkynurenine  (system)
   Genes: CCM_02833 or CCM_03688 or CCM_06695
   Note: Included by getKEGGModelFromOrganism (without HMMs)

3. Formylkynurenine hydrolase, EC 3.7.1.3
   H2O + L-Formylkynurenine -> L-Alanine + Formylanthranilate  (system)
   Genes: CCM_02834
   Note: Included by getKEGGModelFromOrganism (without HMMs)

4. L-Kynurenine hydrolase, EC 3.7.1.3
   H2O + L-Kynurenine <-> L-Alanine + Anthranilate  (system)
   Genes: CCM_02834
   Note: Included by getKEGGModelFromOrganism (without HMMs)

5. 3-Hydroxy-L-kynurenine hydrolase, EC 3.7.1.3
   H2O + 3-Hydroxy-L-kynurenine <-> L-Alanine + 3-Hydroxyanthranilate  (system)
   Genes: CCM_02834
   Note: Included by getKEGGModelFromOrganism (without HMMs)

6. 3-Hydroxyanthranilate:oxygen 3,4-oxidoreductase (decyclizing), EC 1.13.11.6
   Oxygen + 3-Hydroxyanthranilate <-> 2-Amino-3-carboxymuconate semialdehyde  (system)
   Genes: CCM_02219
   Note: Included by getKEGGModelFromOrganism (without HMMs)

7. Hydorogen-peroxide:hydrogen-peroxide oxidoreductase, EC 1.11.1.6, 1.11.1.21
   4 Oxygen + 2 3-Hydroxyanthranilate -> 2 Hydrogen peroxide + 2 H+ + 2 O2.- + Cinnavalininate  (system)
   Genes: CCM_02506 or CCM_07732 or CCM_01912 or CCM_09023
   Note: Included by getKEGGModelFromOrganism (without HMMs)

8. L-tryptophan decarboxy-lyase, EC 4.1.1.28, 4.1.1.105
   L-Tryptophan <-> CO2 + Tryptamine  (system)
   Genes: CCM_04742
   Note: Included by getKEGGModelFromOrganism (without HMMs)

9. Tryptamine:oxygen oxidoreductase(deaminating), EC 1.4.3.4, 1.4.3.22
   H2O + Oxygen + Tryptamine -> Ammonia + Hydrogen peroxide + Indole-3-acetaldehyde  (system)
   Genes: CCM_00142 or CCM_01805
   Note: Included by getKEGGModelFromOrganism (without HMMs)

10. Indole-3-acetaldehyde:NAD+ oxidoreductase, EC 1.2.1.3
   H2O + NAD+ + Indole-3-acetaldehyde <-> NADH + H+ + Indole-3-acetate  (system)
   Genes: CCM_05126 or CCM_08475
   Note: Included by getKEGGModelFromOrganism (without HMMs)

11. 2-oxoadipate dehydrogenase complex, EC 1.2.4.2, 1.8.1.4, 2.3.1.61
   NAD+ + CoA + 2-Oxoadipate -> NADH + CO2 + H+ + Glutaryl-CoA  (system)
   Genes: CCM_07430
   Note: Included by getKEGGModelFromOrganism (without HMMs)

12. glutaryl-CoA:electron-transfer flavoprotein 2,3-oxidoreductase (decarboxylating), EC 1.3.8.6
   Glutaryl-CoA + Electron-transferring flavoprotein <-> CO2 + Crotonoyl-CoA + Reduced electron-transferring flavoprotein  (system)
   Genes: CCM_01359
   Note: Included by getKEGGModelFromOrganism (without HMMs)

13. (S)-3-hydroxybutanoyl-CoA hydro-lyase, EC 4.2.1.17
   (S)-3-Hydroxybutanoyl-CoA <-> H2O + Crotonoyl-CoA  (system)
   Genes: CCM_01474 or CCM_01647
   Note: Included by getKEGGModelFromOrganism (without HMMs)

14. L-Kynurenine:2-oxoglutarate aminotransferase, EC 2.6.1.7
   2-Oxoglutarate + L-Kynurenine <-> L-Glutamate + 4-(2-Aminophenyl)-2,4-dioxobutanoate  (system)
   Genes: CCM_08981
   Note: Included by getKEGGModelFromOrganism (without HMMs)

15. L-Kynurenine,NADPH:oxygen oxidoreductase (3-hydroxylating), EC 1.14.13.9
   NADPH + Oxygen + H+ + L-Kynurenine <-> H2O + NADP+ + 3-Hydroxy-L-kynurenine  (system)
   Genes: CCM_06016
   Note: Included by getKEGGModelFromOrganism (without HMMs)

16. 3-Hydroxy-L-kynurenine:2-oxoglutarate aminotransferase, EC 2.6.1.7
   2-Oxoglutarate + 3-Hydroxy-L-kynurenine -> L-Glutamate + 4-(2-Amino-3-hydroxyphenyl)-2,4-dioxobutanoate  (system)
   Genes: CCM_08981
   Note: Included by getKEGGModelFromOrganism (without HMMs)

17. 5-Hydroxy-L-tryptophan decarboxy-lyase, EC 4.1.1.28
   5-Hydroxy-L-tryptophan <-> CO2 + Serotonin  (system)
   Genes: CCM_04742
   Note: Included by getKEGGModelFromOrganism (without HMMs)

18. 5-Hydroxytryptamine:oxygen oxidoreductase(deaminating)(flavin-containing), EC 1.4.3.4
   H2O + Oxygen + Serotonin <-> Ammonia + Hydrogen peroxide + 5-Hydroxyindoleacetaldehyde  (system)
   Genes: CCM_00142 or CCM_01805
   Note: Included by getKEGGModelFromOrganism (without HMMs)

19. 5-Hydroxyindoleacetaldehyde:NAD+ oxidoreductase, EC 1.2.1.3
   H2O + NAD+ + 5-Hydroxyindoleacetaldehyde <-> NADH + H+ + 5-Hydroxyindoleacetate  (system)
   Genes: CCM_05126 or CCM_08475
   Note: Included by getKEGGModelFromOrganism (without HMMs)

20. 5-hydroxytryptamine:oxygen 2,3-dioxygenase (indole-decyclizing), EC 1.13.11.52
   Oxygen + Serotonin -> Formyl-5-hydroxykynurenamine  (system)
   Genes: CCM_02833 or CCM_03688 or CCM_06695
   Note: Included by getKEGGModelFromOrganism (without HMMs)

21. 5-hydroxy-L-tryptophan:oxygen 2,3-dioxygenase (indole-decyclizing), EC 1.13.11.52
   Oxygen + 5-Hydroxy-L-tryptophan -> 5-Hydroxy-N-formylkynurenine  (system)
   Genes: CCM_02833 or CCM_03688 or CCM_06695
   Note: Included by getKEGGModelFromOrganism (without HMMs)

22. Indole-3-acetamide amidohydrolase, EC 3.5.1.4, 3.5.1.-
   H2O + (Indol-3-yl)acetamide -> Ammonia + Indole-3-acetate  (system)
   Genes: CCM_00480 or CCM_01319 or CCM_01432 or CCM_01700 or CCM_01973 or CCM_02581 or CCM_02618 or CCM_03629 or CCM_06767 or CCM_07350 or CCM_08353 or CCM_08921 or CCM_09375 or CCM_09530 or CCM_09675
   Note: Included by getKEGGModelFromOrganism (without HMMs)

23. melatonin:oxygen 2,3-dioxygenase (indole-decyclizing), EC 1.13.11.52
   Oxygen + Melatonin -> Formyl-N-acetyl-5-methoxykynurenamine  (system)
   Genes: CCM_02833 or CCM_03688 or CCM_06695
   Note: Included by getKEGGModelFromOrganism (without HMMs)

24. substrate,reduced-flaboprotein:oxygen oxidoreductase (RH-hydroxylating or -epoxidizing), EC 1.14.14.1
   Oxygen + Melatonin + [Reduced NADPH---hemoprotein reductase] -> H2O + [Oxidized NADPH---hemoprotein reductase] + 6-Hydroxymelatonin  (system)
   Genes: CCM_02979
   Note: Included by getKEGGModelFromOrganism (without HMMs)

25. 3-Hydroxykynurenamine:oxygen oxidoreductase(deaminating)(flavin-containing), EC 1.4.3.4
   Oxygen + 3-Hydroxykynurenamine -> Ammonia + Hydrogen peroxide + 4,8-Dihydroxyquinoline  (system)
   Genes: CCM_00142 or CCM_01805
   Note: Included by getKEGGModelFromOrganism (without HMMs)

26. 5-Hydroxykynurenamine decarboxy-lyase, EC 4.1.1.28
   5-Hydroxykynurenine -> CO2 + 5-Hydroxykynurenamine  (system)
   Genes: CCM_04742
   Note: Included by getKEGGModelFromOrganism (without HMMs)

Genes: CCM_05367, CCM_07659, CCM_02833, CCM_03688, CCM_06695, CCM_04742, CCM_02834, CCM_07430, CCM_08981, CCM_06016, CCM_00142, CCM_01805, CCM_01359, CCM_02219, CCM_02506, CCM_07732, CCM_01912, CCM_09023, CCM_05126, CCM_08475, CCM_01474, CCM_01647, CCM_00480, CCM_01319, CCM_01432, CCM_01700, CCM_01973, CCM_02581, CCM_02618, CCM_03629, CCM_06767, CCM_07350, CCM_08353, CCM_08921, CCM_09375, CCM_09530, CCM_09675, CCM_02979